Generic genome-scale metabolic model of Homo sapiens (QuantitativeBiology/ai-hackathon-humangem): Bile acid biosynthesis (part 1 of 2)
Organism: Homo sapiens
233 reactions and 87 genes.

- cholesterol + H+ + NADPH + O2 → 24-hydroxycholesterol + H2O + NADP+ in the endoplasmic reticulum. Cytochrome P450, Family 46, Subfamily A, Polypeptide 1 (EC 1.14.14.25), encoded by CYP46A1. MetaNetX MNXR189768.
- 24-hydroxycholesterol + H+ + NADPH + O2 → cholest-5-ene-3beta,7alpha,24(S)-triol + H2O + NADP+ in the endoplasmic reticulum. Oxysterol 7-Alpha-Hydroxylase (EC 1.14.15.15), encoded by CYP39A1. MetaNetX MNXR189766.
- 26-hydroxycholesterol + H+ + NADPH + O2 → cholest-5-ene-3beta,7alpha,27-triol + H2O + NADP+ in the endoplasmic reticulum. Oxysterol 7Alpha-Hydroxylase (EC 1.14.14.29), encoded by CYP7B1. MetaNetX MNXR188604.
- cholesterol + H+ + NADPH + O2 → 7alpha-hydroxycholesterol + H2O + NADP+ in the endoplasmic reticulum. cytochrome P450 (cholesterol) (EC 1.14.14.23), encoded by CYP7A1. PMID 1591235, 2106520, 7288293. Rhea 21812; KEGG R01463; MetaNetX MNXR102294.
- 7alpha-hydroxycholesterol + NAD+ → 7alpha-hydroxycholest-4-en-3-one + H+ + NADH in the endoplasmic reticulum. 7alpha-Hydroxycholesterol:NAD+ 3-oxidoreductase (EC 1.1.1.181), encoded by HSD3B7. Rhea 11897, 11896; KEGG R04263; MetaNetX MNXR100731.
- 7alpha-hydroxycholest-4-en-3-one + H+ + NADPH + O2 → 7alpha,12alpha-dihydroxycholest-4-en-3-one + H2O + NADP+ in the endoplasmic reticulum. cytochrome P450 (EC 1.14.14.139), encoded by CYP8B1. PMID 1591235, 6806291. Rhea 46753, 46752; KEGG R04826; MetaNetX MNXR145873.
- 7alpha-hydroxycholest-4-en-3-one + H+ + NADH + O2 → 7alpha,12alpha-dihydroxycholest-4-en-3-one + H2O + NAD+ in the endoplasmic reticulum. cytochrome P450 (7alpha-hydroxycholest-4-en-3-one) (EC 1.14.14.139), encoded by CYP8B1. MetaNetX MNXR102298.
- 7alpha-hydroxycholesterol + NADP+ → 7alpha-hydroxycholest-4-en-3-one + H+ + NADPH in the endoplasmic reticulum. Cholest-5-ene-3beta,7alpha-diol:NAD+ 3-oxidoreductase (EC 1.1.1.181), encoded by HSD3B7. PMID 12679481. Rhea 11896; KEGG R04264; MetaNetX MNXR100732.
- 7alpha,12alpha-dihydroxycholest-4-en-3-one + H+ + NADPH → 7alpha,12alpha-dihydroxy-5beta-cholestan-3-one + NADP+ in the cytosol. 7alpha-Hydroxy-5beta-cholestan-3-one:NADP+ delta4-oxidoreductase (EC 1.3.1.3, 1.3.99.6), encoded by AKR1D1. PMID 7508385. Rhea 46633, 46632; KEGG R04823; MetaNetX MNXR148985.
- 7alpha,12alpha-dihydroxy-5beta-cholestan-3-one + H+ + NADH → 5beta-cholestan-3alpha,7alpha,12alpha-triol + NAD+ in the cytosol. aldo-keto reductase (EC 1.1.1.50), encoded by AKR1C4. PMID 1591235, 3459552. KEGG R04824; MetaNetX MNXR95669.
- 5beta-cholestan-3alpha,7alpha,12alpha-triol + H+ + NADPH + O2 → 5beta-cholestane-3alpha,7alpha,12alpha,25-tetrol + H2O + NADP+ in the cytosol. Quinine 3-Monooxygenase (EC 1.14.14.55), no gene assigned. PMID 10706592, 11454857, 9931427. MetaNetX MNXR103541.
- 5beta-cholestane-3alpha,7alpha,12alpha,25-tetrol + H+ + NADPH + O2 → 5beta-cholestane-3alpha,7alpha,12alpha,23,25-pentol + H2O + NADP+ in the cytosol. Quinine 3-Monooxygenase (EC 1.14.14.55), no gene assigned. PMID 10706592, 11454857, 9931427. MetaNetX MNXR103544.
- 5beta-cholestane-3alpha,7alpha,12alpha,25-tetrol + H+ + NADPH + O2 → 5beta-cholestane-3alpha,7alpha,12alpha,24r,25-pentol + H2O + NADP+ in the cytosol. Quinine 3-Monooxygenase (EC 1.14.14.55), no gene assigned. PMID 10706592, 11454857, 9931427. MetaNetX MNXR103543.
- 5beta-cholestane-3alpha,7alpha,12alpha,25-tetrol + H+ + NADPH + O2 → 5beta-cholestane-3alpha,7alpha,12alpha,25,27-pentol + H2O + NADP+ in the cytosol. Quinine 3-Monooxygenase (EC 1.14.14.55), no gene assigned. PMID 10706592, 11454857, 9931427. MetaNetX MNXR103547.
- 7alpha,12alpha-dihydroxy-5beta-cholestan-3-one + H+ + NADPH → 5beta-cholestan-3alpha,7alpha,12alpha-triol + NADP+ in the cytosol. aldo-keto reductase (EC 1.1.1.50, 1.1.1.213), encoded by AKR1C2 or AKR1C1 or AKR1C3 or AKR1C4. PMID 1591235, 3459552. KEGG R04825; MetaNetX MNXR146802.
- 5beta-cholestan-3alpha,7alpha,12alpha-triol + H+ + NADPH + O2 → 5beta-cholestane-3alpha,7alpha,12alpha,26-tetrol + H2O + NADP+ in the mitochondria. cytochrome P450 (5beta-cholestan-3alpha,7alpha,12alpha-triol) (EC 1.14.15.15), encoded by CYP27A1. PMID 1708392, 2019602, 9660774. Rhea 14373; KEGG R04807; MetaNetX MNXR145851.
- 5beta-cholestane-3alpha,7alpha,12alpha,26-tetrol + H+ + NADPH + O2 → (25R)-3alpha,7alpha,12alpha-trihydroxy-5beta-cholestan-26-al + 2 H2O + NADP+ in the mitochondria. cytochrome P450 (5beta-cholestane-3alpha,7alpha,12alpha,26-tetrol) (EC 1.14.15.15), encoded by CYP27A1. PMID 1708392, 9660774. Rhea 40231; KEGG R03507.
- (25R)-3alpha,7alpha,12alpha-trihydroxy-5beta-cholestan-26-al + NADPH + O2 → 3alpha,7alpha,12alpha-trihydroxy-5beta-cholestanate + H2O + NADP+ in the mitochondria. cytochrome P450 (3alpha,7alpha,12alpha-trihydroxy-5beta-cholestan-26-al) (EC 1.14.15.15), encoded by CYP27A1. PMID 1708392, 9660774. Rhea 34627; KEGG R08761; MetaNetX MNXR102266.
- 3alpha,7alpha,12alpha-trihydroxy-5beta-cholestanate + 2 H+ + NADH → (25R)-3alpha,7alpha,12alpha-trihydroxy-5beta-cholestan-26-al + H2O + NAD+ in the mitochondria. Aldehyde Dehydrogenase (NAD+) (EC 1.2.1.3), encoded by ALDH2 or ALDH1B1 or ALDH7A1. PMID 1591235. KEGG R03506; MetaNetX MNXR108215.
- (25R)-3alpha,7alpha,12alpha-trihydroxy-5beta-cholestan-26-al + H2O ⇌ 5beta-cholestane-3alpha,7alpha,12alpha,27,27-pentaol in the mitochondria. cytochrome P450 (3alpha,7alpha,12alpha-trihydroxy-5beta-cholestan-27-al) (EC 1.14.15.15), encoded by CYP27A1. PMID 9210654, 9660774. MetaNetX MNXR103852.
- 5beta-cholestane-3alpha,7alpha,12alpha,26-tetrol + H+ + NADPH + O2 → 5beta-cholestane-3alpha,7alpha,12alpha,27,27-pentaol + H2O + NADP+ in the mitochondria. cytochrome P450 (5beta-cholestane-3alpha,7alpha,12alpha,27-tetraol) (EC 1.14.13.-), encoded by CYP2E1 or CYP27A1. PMID 9210654, 9660774. MetaNetX MNXR103851.
- 3alpha,7alpha,12alpha-trihydroxy-5beta-cholestanate + ATP + CoA → 25(R)THCA-CoA + AMP + PPi in the endoplasmic reticulum. 3alpha,7alpha,12alpha-trihydroxy-5beta-cholestanoate:CoA ligase (AMP-forming) (EC 6.2.1.7), encoded by SLC27A5 or SLC27A2. PMID 10198260, 3183523, 8301225. Rhea 22976; KEGG R08733; MetaNetX MNXR189012.
- 25(R)THCA-CoA → 25(S)THCA-CoA in the endoplasmic reticulum. alpha-methylacyl-CoA racemase (EC 5.1.99.4), encoded by AMACR. Rhea 40455; KEGG R08734; MetaNetX MNXR112240.
- 3alpha,7alpha,12alpha-trihydroxy-5beta-cholestanate + ATP + CoA → 25(R)THCA-CoA + AMP + PPi in the peroxisome. 3alpha,7alpha,12alpha-trihydroxy-5beta-cholestanoate:CoA ligase (AMP-forming) (EC 6.2.1.7), encoded by SLC27A5 or SLC27A2. Rhea 22976; KEGG R08733; MetaNetX MNXR189012.
- 25(R)THCA-CoA → 25(S)THCA-CoA in the peroxisome. 3alpha,7alpha,12alpha-trihydroxy-5beta-cholestan-26-oyl-CoA 25-epimerase (EC 5.1.99.4), encoded by AMACR. PMID 11864182, 11060344, 10709654, 11060344, 11060344. Rhea 40456, 40455; KEGG R08734; MetaNetX MNXR112240.
- 25(S)THCA-CoA + FADH2 + O2 → 3alpha,7alpha,12alpha-trihydroxy-5beta-cholest-24-enoyl-CoA + FAD + 2 H2O in the peroxisome. acyl-CoA oxidase (25(S)THCA-CoA) (EC 1.3.3.6, 1.17.99.-), encoded by ACOX3 or ACOX1. PMID 11356170, 8943006. MetaNetX MNXR95390.
- 3alpha,7alpha,12alpha-trihydroxy-5beta-cholest-24-enoyl-CoA + H2O → (24R,25R)3alpha,7alpha,12alpha,24-tetrahydroxy-5beta-cholestanoyl-CoA in the peroxisome. 3alpha,7alpha,12alpha-trihydroxy-5beta-cholest-24-enoyl-CoA hydratase (EC 4.2.1.107), encoded by ACAA1 and EHHADH and HSD17B4. PMID 8902629, 10709654. Rhea 18933; KEGG R04813; MetaNetX MNXR105377, MNXR109137.
- (24R,25R)3alpha,7alpha,12alpha,24-tetrahydroxy-5beta-cholestanoyl-CoA + NAD+ → 3alpha,7alpha,12alpha-trihydroxy-5beta-24-oxocholestanoyl-CoA + H+ + NADH in the peroxisome. 3-hydroxyacyl-CoA dehydrogenase (EC 1.1.1.35, 1.1.1.211), encoded by ACAA1 and EHHADH and HSD17B4. PMID 11330072, 10709654. Rhea 47088; KEGG R04812; MetaNetX MNXR189058.
- 3alpha,7alpha,12alpha-trihydroxy-5beta-24-oxocholestanoyl-CoA + CoA → choloyl-CoA + propanoyl-CoA in the peroxisome. propanoyl-CoA C-acyltransferase (EC 2.3.1.176, 2.3.1.16), encoded by ACAA1 or SCP2 or MYO5B. PMID 1121274, 11356164, 6378901. Rhea 16865; KEGG R03719; MetaNetX MNXR146395.
- choloyl-CoA + glycine → CoA + glycocholate in the peroxisome. bile acid-CoA: amino acid N-acyltransferase (EC 2.3.1.65), encoded by BAAT. Rhea 14001; KEGG R03718; MetaNetX MNXR148313.
- choloyl-CoA + H2O → cholate + CoA + H+ in the peroxisome. choloyl-CoA hydrolase (EC 3.1.2.27), encoded by ACOT8. PMID 11454857, 10944470, 10817395, 11673457. Rhea 14542, 14541; KEGG R07296; MetaNetX MNXR146271.
- choloyl-CoA + taurine → CoA + taurocholate in the peroxisome. Choloyl-CoA:glycine N-choloyltransferase (EC 2.3.1.65), encoded by BAAT. PMID 10884298, 12239217, 12543708, 15026425, 3741411, 6884990. Rhea 47100; KEGG R03720; MetaNetX MNXR148315.
- ATP [cytosol] + choloyl-CoA [cytosol] + H2O [cytosol] → ADP [cytosol] + choloyl-CoA [peroxisome] + H+ [cytosol] + Pi [cytosol]. choloyl-CoA phosphorylation, encoded by IDH3G or PDZD4 or ABCD1 or SRPK3 or BCAP31. PMID 18619829, 6469982. MetaNetX MNXR106313.
- choloyl-CoA + H2O → cholate + CoA + H+ in the cytosol. choloyl-CoA hydrolase (EC 3.1.2.27), encoded by ACOT8. PMID 10884298. Rhea 14542, 14541; KEGG R07296; MetaNetX MNXR146271.
- cholate + H2O + NADP+ → 3alpha,12alpha-dihydroxy-5beta-cholanate + H+ + NADPH + O2 in the cytosol. cytochrome P450 (cholate) (EC 1.14.14.23), encoded by CYP7A1. PMID 12393855, 11344576. MetaNetX MNXR103610.
- 3alpha,12alpha-dihydroxy-5beta-cholanate + ATP + CoA → AMP + deoxycholoyl-CoA + PPi in the cytosol. cholate-CoA ligase (3alpha,12alpha-dihydroxy-5beta-cholanate) (EC 6.2.1.7), encoded by SLC27A5 or SLC27A2. PMID 6639941. Rhea 47128; MetaNetX MNXR188786.
- CoA + H+ + taurodeoxycholate ⇌ deoxycholoyl-CoA + taurine in the cytosol. bile acid-CoA:amino acid N-acyltransferase (taurodeoxycholate) (EC 2.3.1.65), encoded by BAAT. PMID 11980911, 11980911, 10884298. MetaNetX MNXR103561.
- deoxycholoyl-CoA + glycine → CoA + glycodeoxycholate in the cytosol. deoxycholoyl-CoA to glycodeoxycholate conversion, no gene assigned. MetaNetX MNXR130784.
- 3alpha,12alpha-dihydroxy-5beta-cholanate + glycine + H+ ⇌ glycodeoxycholate + H2O in the cytosol. Glycodeoxycholate amidohydrolase (EC 3.5.1.24), no gene assigned. Rhea 47552; KEGG R04486; MetaNetX MNXR191261.
- glycodeoxycholate + PAPS → H+ + PAP + Glycodeoxycholic acid 3-sulfate in the cytosol. Glycodeoxycholic acid sulfotransferase (EC 2.8.2.14), encoded by SULT2A1. PMID 16949895, 19131563, 25210150.
- PAPS + taurolithocholate ⇌ H+ + PAP + sulfotaurolithocholate in the cytosol. 3'-Phosphoadenylylsulfate:taurolithocholate sulfotransferase (EC 2.8.2.14), encoded by SULT2A1. Rhea 14013; KEGG R03987; MetaNetX MNXR189165.
- choloyl-CoA + taurine → CoA + taurocholate in the cytosol. Choloyl-CoA:glycine N-choloyltransferase (EC 2.3.1.65), encoded by BAAT. PMID 10884298, 12239217, 12543708, 15026425, 3741411, 6884990. Rhea 47100; KEGG R03720; MetaNetX MNXR148315.
- PAPS + taurocholate → H+ + PAP + Taurocholic acid 3-sulfate in the cytosol. Taurocholic acid sulfotransferase (EC 2.8.2.14), encoded by SULT2A1. PMID 16949895, 19131563, 25210150.
- chenodeoxycholoyl-CoA + taurine → CoA + taurochenodeoxycholate in the cytosol. 3alpha,7alpha-dihydroxy-5beta-cholanoyl-CoA:taurine N-choloyltransferase (EC 2.3.1.65), encoded by BAAT. PMID 12810727, 6884990. Rhea 49784; KEGG R08745; MetaNetX MNXR153084.
- NADPH + O2 + taurochenodeoxycholate → H2O + NADP+ + taurohyocholic acid in the cytosol. Taurochenodeoxycholic acid 6alpha-hydroxylase (EC 1.14.14.57), encoded by CYP3A4. PMID 10216279, 17263554. MetaNetX MNXR149804.
- PAPS + taurochenodeoxycholate → H+ + PAP + Taurochenodeoxycholic acid 3-sulfate in the cytosol. Taurochenodeoxycholic acid sulfotransferase (EC 2.8.2.14), encoded by SULT2A1. PMID 16949895, 19131563, 25210150.
- ATP + lithocholate + taurine → AMP + H+ + PPi + taurolithocholate in the cytosol. bile acid-CoA:amino acid N-acyltransferase (lithocholate) (EC 6.2.1.-, 2.3.1.65), encoded by BAAT. PMID 11980911, 11980911. MetaNetX MNXR162470.
- H+ + NADH + taurine → H2O + hypotaurine + NAD+ in the cytosol. hypotaurine:NAD+ oxidoreductase, no gene assigned. PMID 13979247, 16680556, 7295801. Rhea 17388, 17385; MetaNetX MNXR195611. Closed in the default model.
- 2 hypotaurine + O2 → 2 taurine in the cytosol. hypotaurine to taurine conversion, no gene assigned. MetaNetX MNXR100764. Closed in the default model.
- taurine + alpha-muricholoyl-CoA → CoA + H+ + tauro-alpha-muricholic acid in the cytosol. taurine to tauro-alpha-muricholic acid conversion, no gene assigned. PMID 12810727, 6884990.
- taurine + beta-muricholoyl-CoA → CoA + H+ + tauro-beta-muricholic acid in the cytosol. taurine to tauro-beta-muricholic acid conversion, no gene assigned. PMID 12810727, 6884990.
- taurine + omega-muricholoyl-CoA → CoA + H+ + tauro-omega-muricholic acid in the cytosol. taurine to tauro-omega-muricholic acid conversion, no gene assigned. PMID 12810727, 6884990.
- taurine + hyocholoyl-CoA → CoA + H+ + taurohyocholic acid in the cytosol. taurine to taurohyocholic acid conversion, no gene assigned. PMID 12810727, 6884990.
- taurine + dehydrocholoyl-CoA → CoA + H+ + taurodehydrocholic acid in the cytosol. taurine to taurodehydrocholic acid conversion, no gene assigned. PMID 12810727, 6884990.
- taurine + hyodeoxycholoyl-CoA → CoA + H+ + tauro-hyodeoxycholic acid in the cytosol. taurine to tauro-hyodeoxycholic acid conversion, no gene assigned.
- taurine + ursodeoxycholoyl-CoA → CoA + tauroursodeoxycholate in the cytosol. taurine to tauroursodeoxycholate conversion, no gene assigned. MetaNetX MNXR158089.
- ATP [cytosol] + H2O [cytosol] + tauroursodeoxycholate [cytosol] → ADP [cytosol] + H+ [cytosol] + Pi [cytosol] + tauroursodeoxycholate [extracellular]. Transport of Bile Acid, Tauroursodeoxycholate, Active Transport, encoded by ABCB11 or ABCC3 or ABCC11. PMID 19498215. Rhea 50073, 50072; MetaNetX MNXR158090.
- PAPS + tauroursodeoxycholate → H+ + PAP + Tauroursodeoxycholic acid 3-sulfate in the cytosol. Tauroursodeoxycholic acid sulfotransferase (EC 2.8.2.14), encoded by SULT2A1. PMID 16949895, 19131563, 25210150.
- taurine + ursodeoxycholyl-CoA → CoA + tauroursodeoxycholate in the cytosol. Formation of Tauroursodeoxycholate, encoded by BAAT. PMID 11344576, 6631218.
- 3alpha,12alpha-dihydroxy-5beta-cholanate + H+ + NADPH + O2 → 2 H2O + NADP+ + 3-dehydro-Deoxycholate in the cytosol. 3-dehydro-deoxycholic acid formation (EC 1.14.14.57), encoded by CYP3A4. PMID 15708356, 17263554.
- 3alpha,12alpha-dihydroxy-5beta-cholanate + UDP-glucuronate → UDP + Deoxycholic acid-24glucuronide, CDA-24G in the cytosol. UDP-Glucuronosyltransferase (UGT) cytosolic (deoxycholic acid) (EC 2.4.1.17), encoded by UGT2B7 or UGT2A1. PMID 23756265, 21995321.
- 3alpha,12alpha-dihydroxy-5beta-cholanate + UDP-glucuronate → UDP + Deoxycholic acid-3glucuronide, CDA-3G in the cytosol. UDP-Glucuronosyltransferase (UGT) cytosolic (deoxycholic acid) (EC 2.4.1.17), encoded by UGT2B7 or UGT2A1. PMID 23756265, 21995321.
- 3alpha,12alpha-dihydroxy-5beta-cholanate + PAPS → H+ + PAP + Deoxycholic acid 3-sulfate in the cytosol. Deoxycholic acid sulfotransferase (EC 2.8.2.14), encoded by SULT2A1. PMID 16949895, 19131563, 25210150.
- cholate + H+ + NADPH + O2 → 2 H2O + NADP+ + 3-dehydrocholic acid in the cytosol. 3-dehydrocholic acid formation (EC 1.14.14.57), encoded by CYP3A4. PMID 15708356, 17263554.
- cholate + UDP-glucuronate → UDP + Cholic acid-24glucuronide, CA-24G in the cytosol. UDP-Glucuronosyltransferase (UGT) cytosolic (cholic acid) (EC 2.4.1.17), encoded by UGT2A1. PMID 10529008, 8244999, 21995321, 23756265.
- cholate + PAPS → H+ + PAP + Cholic acid 3-sulfate in the cytosol. Cholic acid sulfotransferase (EC 2.8.2.14), encoded by SULT2A1. PMID 16949895, 19131563, 25210150.
- choloyl-CoA + glycine → CoA + glycocholate in the cytosol. Choloyl-CoA:glycine N-choloyltransferase (EC 2.3.1.65), encoded by BAAT. PMID 10884298, 12239217, 12543708, 15026425, 3741411, 6884990. Rhea 14001; KEGG R03718; MetaNetX MNXR148313.
- glycocholate + PAPS → H+ + PAP + Glycocholic acid 3-sulfate in the cytosol. Glycocholic acid sulfotransferase (EC 2.8.2.14), encoded by SULT2A1. PMID 16949895, 19131563, 25210150.
- 5beta-cholestane-3alpha,7alpha-diol + H+ + NADPH + O2 → 5beta-cholestane-3alpha,7alpha,26-triol + H2O + NADP+ in the mitochondria. cytochrome P450 (5beta-cholestane-3alpha,7alpha-diol) (EC 1.14.15.15), encoded by CYP27A1. PMID 1708392, 2019602, 9660774. MetaNetX MNXR145853.
- 5beta-cholestane-3alpha,7alpha,26-triol + H+ + NADPH + O2 → 3alpha,7alpha-dihydroxy-5beta-cholestan-26-al + 2 H2O + NADP+ in the mitochondria. 5-Beta-Cytochrome P450, Family 27, Subfamily A, Polypeptide 1 (EC 1.14.15.15), encoded by CYP27A1. MetaNetX MNXR102269.
- 3alpha,7alpha-dihydroxy-5beta-cholestan-26-al + NADPH + O2 → 3alpha,7alpha-dihydroxy-5beta-cholestanate + H2O + NADP+ in the mitochondria. cytochrome P450 (3alpha,7alpha-dihydroxy-5beta-cholestan-26-al) (EC 1.14.15.15), encoded by CYP27A1. PMID 1708392, 9660774. KEGG R08760; MetaNetX MNXR191156.
- 3alpha,7alpha-dihydroxy-5beta-cholestan-26-al + H2O + NADP+ ⇌ 3alpha,7alpha-dihydroxy-5beta-cholestanate + 2 H+ + NADPH in the mitochondria. cytochrome P450 (3alpha,7alpha-dihydroxy-5beta-cholestan-26-al) (EC 1.14.14.55), encoded by CYP27A1. PMID 9660774. MetaNetX MNXR103542.
- 5beta-cholestane-3alpha,7alpha,26-triol + NAD+ ⇌ 3alpha,7alpha-dihydroxy-5beta-cholestan-26-al + H+ + NADH in the mitochondria. cytochrome P450 (5beta-cholestane-3alpha,7alpha,26-triol) (EC 1.5.3.13, 1.5.3.14, 1.5.3.15, 1.5.3.16, 1.5.3.17), encoded by CYP27A1. PMID 9660774.
- 5beta-cholestane-3alpha,7alpha,26-triol + NADP+ → 3alpha,7alpha-dihydroxy-5beta-cholestan-26-al + H+ + NADPH in the mitochondria. cytochrome P450 (5beta-cholestane-3alpha,7alpha,26-triol) (EC 1.14.15.15), encoded by CYP27A1. PMID 1708392, 9660774.
- 5beta-cholestane-3alpha,7alpha-diol + H+ + NADPH + O2 → 5beta-cholestane-3alpha,7alpha,27-triol + H2O + NADP+ in the mitochondria. cytochrome P450 (5beta-cholestane-3alpha,7alpha-diol) (EC 1.14.15.15), encoded by CYP27A1. PMID 11454857. MetaNetX MNXR103553.
- 5beta-cholestane-3alpha,7alpha,27-triol + NAD+ → 3alpha,7alpha-dihydroxy-5beta-cholestan-27-al + H+ + NADH in the mitochondria. cytochrome P450 (5beta-cholestane-3alpha,7alpha,27-triol) (EC 1.14.15.15), encoded by CYP27A1. PMID 9660774. MetaNetX MNXR103540.
- 3alpha,7alpha-dihydroxy-5beta-cholestan-27-al + H2O + NADP+ → 3alpha,7alpha-dihydroxy-5beta-cholestanate + 2 H+ + NADPH in the mitochondria. cytochrome P450 (3alpha,7alpha-dihydroxy-5beta-cholestan-27-al) (EC 1.14.15.15), encoded by CYP27A1. PMID 9660774. MetaNetX MNXR206525.
- 3alpha,7alpha-dihydroxy-5beta-cholestanate + ATP + CoA → 25(R)DHCA-CoA + AMP + PPi in the endoplasmic reticulum. 3alpha,7alpha-dihydroxy-5beta-cholestanate:CoA ligase (AMP-forming) (EC 6.2.1.28, 6.2.1.7), encoded by SLC27A5 or SLC27A2. PMID 10198260, 12543708, 3183523. KEGG R08738; MetaNetX MNXR105206, MNXR192169.
- 25(R)DHCA-CoA + 0.5 O2 → 3alpha,7alpha-dihydroxy-5beta-cholest-24-enoyl-CoA + H2O in the endoplasmic reticulum. alpha-methylacyl-CoA racemase (reductase) (EC 5.1.99.4), encoded by AMACR. MetaNetX MNXR95798.
- 3alpha,7alpha-dihydroxy-5beta-cholestanate + ATP + CoA → 25(R)DHCA-CoA + AMP + PPi in the peroxisome. 3alpha,7alpha-dihydroxy-5beta-cholestanate:CoA ligase (AMP-forming) (EC 6.2.1.28, 6.2.1.7), encoded by SLC27A5 or SLC27A2. PMID 10198260, 12543708, 3183523. KEGG R08738; MetaNetX MNXR105206, MNXR192169.
- 25(R)DHCA-CoA + 0.5 O2 → 3alpha,7alpha-dihydroxy-5beta-cholest-24-enoyl-CoA + H2O in the peroxisome. alpha-methylacyl-CoA racemase (reductase) (EC 5.1.99.4), encoded by AMACR. MetaNetX MNXR95798.
- 3alpha,7alpha-dihydroxy-5beta-cholest-24-enoyl-CoA + H2O → (24R,25R)3alpha,7alpha,24-trihydroxy-5beta-cholestanoyl-CoA in the peroxisome. 3alpha,7alpha,12alpha-trihydroxy-5beta-cholest-24-enoyl-CoA hydratase (EC 4.2.1.107), encoded by EHHADH or HSD17B4. PMID 8902629, 19357427. Rhea 47409, 47408; KEGG R04809; MetaNetX MNXR109133.
- (24R,25R)3alpha,7alpha,24-trihydroxy-5beta-cholestanoyl-CoA + 2 H+ + 2 NADPH + O2 → 3alpha,7alpha-dihydroxy-5beta-cholest-24-enoyl-CoA + 3 H2O + 2 NADP+ in the peroxisome. Hydroxysteroid (17-Beta) Dehydrogenase 4, encoded by HSD17B4. MetaNetX MNXR100718.
- 7 3alpha,7alpha-dihydroxy-5beta-cholest-24-enoyl-CoA + 3 CO2 + 8 CoA + 2 H2O → 8 propanoyl-CoA + 7 chenodeoxyglycocholoyl-CoA in the peroxisome. Peroxisomal Thiolase 2 (EC 2.7.7.4), encoded by SCP2. PMID 1703300.
- glycine + chenodeoxyglycocholoyl-CoA → CoA + glycochenodeoxycholate in the peroxisome. bile acid-CoA: amino acid N-acyltransferase (EC 2.3.1.65), encoded by BAAT. MetaNetX MNXR153081.
- (24R,25R)3alpha,7alpha,24-trihydroxy-5beta-cholestanoyl-CoA + NAD+ → 3alpha,7alpha-dihydroxy-24-oxo-5beta-cholestanoyl coa + H+ + NADH in the peroxisome. (24R,25R)-3alpha,7alpha,24-trihydroxy-5beta-cholestanoyl-CoA:NAD+ oxidoreductase (EC 4.2.1.107), encoded by ACAA1 and EHHADH and HSD17B4. PMID 8902629. KEGG R04810.
- 3alpha,7alpha-dihydroxy-24-oxo-5beta-cholestanoyl coa + CoA → chenodeoxycholoyl-CoA + propanoyl-CoA in the peroxisome. Propanoyl-CoA:acetyl-CoA C-acyltransferase (EC 2.3.1.176), encoded by ACAA1 or SCP2 or MYO5B. PMID 1703300, 10706581. KEGG R04811; MetaNetX MNXR188833.
- chenodeoxycholoyl-CoA + glycine → CoA + glycochenodeoxycholate in the peroxisome. bile acid-CoA: amino acid N-acyltransferase (EC 2.3.1.65), encoded by BAAT. Rhea 49788; KEGG R08744; MetaNetX MNXR153081.
- chenodeoxycholoyl-CoA + H2O → chenodiol + CoA + H+ in the peroxisome. chenodeoxycholoyl-CoA hydrolase (EC 3.1.2.2), encoded by ACOT1 or ACOT7 or BAAT. PMID 11673457, 11454857, 10944470, 10817395. Rhea 31511; KEGG R03974; MetaNetX MNXR146273.
- chenodeoxycholoyl-CoA + taurine → CoA + taurochenodeoxycholate in the peroxisome. 3alpha,7alpha-dihydroxy-5beta-cholanoyl-CoA:taurine N-choloyltransferase (EC 2.3.1.65), encoded by BAAT. PMID 12810727, 6884990. Rhea 49784; KEGG R08745; MetaNetX MNXR153084.
- 25(R)DHCA-CoA ⇌ 25(S)DHCA-CoA in the peroxisome. 3alpha,7alpha-dihydroxy-5beta-cholestanoyl-CoA 25-epimerase (EC 5.1.99.4), encoded by AMACR. PMID 7649182, 11060344, 10655068. KEGG R08739.
- 25(S)DHCA-CoA + FAD → 3alpha,7alpha-dihydroxy-5beta-cholest-24-enoyl-CoA + FADH2 in the peroxisome. acyl-CoA oxidase (25(S)DHCA-CoA) (EC 1.17.99.3), encoded by ACOX2. PMID 8943006, 8387517.
- 25(R)DHCA-CoA + CoA + O2 → chenodeoxycholoyl-CoA + H2O + propanoyl-CoA in the peroxisome. propionyl-CoA C2-trimethyltridecanoyltransferase (EC 2.3.1.176), encoded by SCP2. PMID 10706581. MetaNetX MNXR103560.
- ATP + chenodiol + CoA → AMP + chenodeoxycholoyl-CoA + PPi in the endoplasmic reticulum. chenodeoxycholate:CoA ligase (AMP-forming) (EC 6.2.1.7), encoded by SLC27A5 or SLC27A2. PMID 10749848, 10884298, 15026425, 438652, 6173037. Rhea 43764; KEGG R08743; MetaNetX MNXR189054.
- cholesterol + H+ + NADPH + O2 → 24-hydroxycholesterol + H2O + NADP+ in the cytosol. cholesterol,NADPH-hemoprotein reductase:oxygen oxidoreductase (24-hydroxylating) (EC 1.14.14.25), encoded by CYP46A1. PMID 14640697, 10377398. Rhea 22716; KEGG R07207; MetaNetX MNXR189768.
- 24-hydroxycholesterol + H+ + NADPH + O2 → cholest-5-ene-3beta,7alpha,24(S)-triol + H2O + NADP+ in the cytosol. cytochrome P450 (24-hydroxycholesterol) (EC 1.14.14.26), encoded by CYP39A1. PMID 10748047. MetaNetX MNXR189766.
- cholest-5-ene-3beta,7alpha,24(S)-triol + NAD+ → 4-cholesten-7alpha,24(S)-diol-3-one + H+ + NADH in the cytosol. hydroxy-delta-5-steroid dehydrogenase, 3 beta- and steroid delta-isomerase (EC 1.1.1.181), encoded by HSD3B7. PMID 12679481, 11067870. Rhea 47200; MetaNetX MNXR198533.
- 4-cholesten-7alpha,24(S)-diol-3-one + H+ + NADPH + O2 → 4-cholesten-7alpha,12alpha,24(S)-triol-3-one + H2O + NADP+ in the cytosol. cytochrome P450 (4-cholesten-7alpha,24(S)-diol-3-one) (EC 1.14.14.139), encoded by CYP8B1. PMID 10051404.
- 4-cholesten-7alpha,12alpha,24(S)-triol-3-one + H+ + NADPH → 5beta-cholestan-7alpha,12alpha,24(S)-triol-3-one + NADP+ in the cytosol. aldo-keto reductase (4-cholesten-7alpha,12alpha,24(S)-triol-3-one) (EC 1.3.1.3), encoded by AKR1D1. PMID 7508385.
- 5beta-cholestan-7alpha,12alpha,24(S)-triol-3-one + H+ + NADPH → 5beta-cholestan-3alpha,7alpha,12alpha,24(S)-tetrol + NADP+ in the cytosol. aldo-keto reductase (5beta-cholestan-7alpha,12alpha,24(S)-triol-3-one) (EC 1.1.1.50), encoded by AKR1C4. PMID 11158055.
- 4-cholesten-7alpha,24(S)-diol-3-one + H+ + NADPH → 5beta-cholestan-7alpha,24(S)-diol-3-one + NADP+ in the cytosol. aldo-keto reductase (4-cholesten-7alpha,24(S)-diol-3-one) (EC 1.3.1.3), encoded by AKR1D1. PMID 7508385. MetaNetX MNXR158433.
- 5beta-cholestan-7alpha,24(S)-diol-3-one + H+ + NADPH → 5beta-cholestan-3alpha,7alpha,24(S)-triol + NADP+ in the cytosol. aldo-keto reductase (5beta-cholestan-7alpha,24(S)-diol-3-one) (EC 1.1.1.50), encoded by AKR1C4. PMID 11158055. MetaNetX MNXR158435.
- 5beta-cholestan-3alpha,7alpha,12alpha,24(S)-tetrol + H+ + NADPH + O2 → 5beta-cholestan-3alpha,7alpha,12alpha,24(S),27-pentol + H2O + NADP+ in the mitochondria. cytochrome P450 (5beta-cholestan-3alpha,7alpha,12alpha,24(S)-tetrol) (EC 1.14.15.15), encoded by CYP27A1. PMID 1708392, 2019602, 9660774.
- 5beta-cholestan-3alpha,7alpha,12alpha,24(S),27-pentol + H+ + NADPH + O2 → 3alpha,7alpha,12alpha,24(S)-tetrahydroxy-5beta-cholestan-27-al + 2 H2O + NADP+ in the mitochondria. cytochrome P450 (5beta-cholestan-3alpha,7alpha,12alpha,24(S),27-pentol) (EC 1.14.15.15), encoded by CYP27A1. PMID 1708392, 9660774.
- 3alpha,7alpha,12alpha,24(S)-tetrahydroxy-5beta-cholestan-27-al + NADPH + O2 → H2O + NADP+ + tetraHCA in the mitochondria. cytochrome P450 (3alpha,7alpha,12alpha,24(S)-tetrahydroxy-5beta-cholestan-27-al) (EC 1.14.15.15), encoded by CYP27A1. PMID 1708392, 9660774. MetaNetX MNXR158442.
- 5beta-cholestan-3alpha,7alpha,24(S)-triol + H+ + NADPH + O2 → 5beta-cholestan-3alpha,7alpha,24(S),27-tetrol + H2O + NADP+ in the mitochondria. cytochrome P450 (5beta-cholestan-3alpha,7alpha,24(S)-triol) (EC 1.14.15.15), encoded by CYP27A1. PMID 1708392, 2019602, 9660774. MetaNetX MNXR158439.
- 5beta-cholestan-3alpha,7alpha,24(S),27-tetrol + H+ + NADPH + O2 → 3alpha,7alpha,24(S)-trihydroxy-5beta-cholestan-27-al + 2 H2O + NADP+ in the mitochondria. cytochrome P450 (5beta-cholestan-3alpha,7alpha,24(S),27-tetrol) (EC 1.14.15.15), encoded by CYP27A1. PMID 1708392, 9660774. MetaNetX MNXR158441.
- 3alpha,7alpha,24(S)-trihydroxy-5beta-cholestan-27-al + NADPH + O2 → 3,7,24THCA + H2O + NADP+ in the mitochondria. cytochrome P450 (3alpha,7alpha,24(S)-trihydroxy-5beta-cholestan-27-al) (EC 1.14.15.15), encoded by CYP27A1. PMID 1708392, 9660774.
- ATP + CoA + tetraHCA → 25(R)TetraHCA-CoA + AMP + PPi in the cytosol. cholate-CoA ligase (tetraHCA) (EC 6.2.1.7), encoded by SLC27A5 or SLC27A2. PMID 10479480, 10749848, 11980911. MetaNetX MNXR158446.
- 3,7,24THCA + ATP + CoA → 3,7,24THCA-CoA + AMP + PPi in the cytosol. cholate-CoA ligase (3,7,24THCA) (EC 6.2.1.7), encoded by SLC27A5 or SLC27A2. PMID 10479480, 10749848, 11980911.
- 25(R)TetraHCA-CoA → (24R,25R)3alpha,7alpha,12alpha,24-tetrahydroxy-5beta-cholestanoyl-CoA in the peroxisome. alpha-methylacyl-CoA racemase (25(R)TetraHCA-CoA) (EC 5.1.99.4), encoded by AMACR. PMID 7649182, 11060344, 10655068. MetaNetX MNXR158450.
- 3,7,24THCA-CoA → (24R,25R)3alpha,7alpha,24-trihydroxy-5beta-cholestanoyl-CoA in the peroxisome. alpha-methylacyl-CoA racemase (3,7,24THCA-CoA) (EC 5.1.99.4), encoded by AMACR. PMID 7649182, 11060344, 10655068.
- cholesterol + H+ + NADPH + O2 → 26-hydroxycholesterol + H2O + NADP+ in the mitochondria. cholesterol,NADPH:oxygen oxidoreductase (5alpha,6alpha-epoxidizing) (EC 1.14.15.15), encoded by CYP27A1. PMID 1708392. Rhea 43837, 43836; MetaNetX MNXR205321.
- 26-hydroxycholesterol + NADP+ ⇌ 3beta-hydroxy-5-cholestenal + H+ + NADPH in the mitochondria. cytochrome P450 (26-hydroxycholesterol) (EC 1.14.15.15), encoded by CYP27A1. PMID 9660774. MetaNetX MNXR103554.
- 3beta-hydroxy-5-cholestenal + H2O + NADP+ ⇌ 3beta-hydroxy-5-cholestene-27-oate + 2 H+ + NADPH in the mitochondria. cytochrome P450 (3beta-hydroxy-5-cholestenal) (EC 1.14.15.15), encoded by CYP27A1. PMID 9660774. MetaNetX MNXR103557.